One subsystem of 257309.4 (emmamglass/PATHGENN), a genome-scale metabolic model of Corynebacterium diphtheriae NCTC 13129: 7 reactions and 14 genes.
The model file names no subsystems; reactions are grouped by the subsystem or pathway that their identifiers have in BiGG, VMH, KEGG or MetaCyc, so a group may be only a fragment of its pathway.
Gene identifiers with a prefix, such as mhd:Marky_1547, appear to be sequence matches in KEGG and can belong to other species.

- Caffeoyl-CoA + S-Adenosyl-L-methionine ⇌ Feruloyl-CoA + S-Adenosyl-homocysteine + H+ in the cytosol. Caffeoyl-CoA O-methyltransferase (EC 2.1.1.104), encoded by mhd:Marky_1547.
- (3S)-3-Hydroxyadipyl-CoA ⇌ 5-Carboxy-2-pentenoyl-CoA + H2O in the cytosol. 2,3-Dehydroadipyl-Coa Hydratase (EC 4.2.1.17), encoded by dex:HWD60_13890 or cdp:CD241_0797 or cdi:DIP0789.
- 2-Phenylacetamide + H2O + H+ ⇌ NH3 + PACT in the cytosol. 2-phenylacetamide amidohydrolase (EC 3.5.1.4), encoded by lagg:B0E33_10030 or cmd:B841_12100.
- PACT + ATP + CoA → PPi + AMP + 2 H+ + Phenylacetyl-CoA in the cytosol. Phenylacetate-Coa Ligase (EC 6.2.1.30), encoded by dwd:DSCW_47150 or dba:Dbac_1405 or dalk:DSCA_28400.
- Phenylacetyl-CoA + NADPH + O2 + H+ → 2-(1,2-Epoxy-1,2-dihydrophenyl)acetyl-CoA + H2O + NADP in the cytosol. Phenylacetyl-Coa:Oxygen Oxidoreductase (1,2-Epoxidizing) (EC 1.14.13.149), encoded by pset:THL1_3198.
- Hippurate + H2O ⇌ Glycine + Benzoate in the cytosol. N-Benzoylglycine amidohydrolase (EC 3.5.1.32), encoded by sply:Q5A_016940.
- L-Glutamate + Phenylpyruvate ⇌ 2-Oxoglutarate + L-Phenylalanine in the cytosol. Phenylalanine Transaminase (EC 2.6.1.1, 2.6.1.5, 2.6.1.57), encoded by cdi:DIP1681 or cdi:DIP1565 or cdi:DIP0178.

Genes: pset:THL1_3198, mhd:Marky_1547, dwd:DSCW_47150, dba:Dbac_1405, dalk:DSCA_28400, dex:HWD60_13890, cdp:CD241_0797, cdi:DIP0789, lagg:B0E33_10030, cmd:B841_12100, sply:Q5A_016940, cdi:DIP1681, cdi:DIP1565, cdi:DIP0178

Subsystem: Phenylalanine metabolism